Exchange in an organism or community that the file does not name
Subsystem of new_model_v3 (LewisLabUCSD/celegans_reconciliation), a genome-scale metabolic model of an organism or community that the file does not name. It holds 32 reactions and 20 genes.

1. accoatm
   Acetyl-CoA [mitochondrion] <=> Acetyl-CoA [cytosol]

2. nadtm
   NAD+ [mitochondrion] <=> NAD+ [cytosol]

3. nadhtm
   NADH [mitochondrion] <=> NADH [cytosol]

4. nadptm
   NADP+ [mitochondrion] <=> NADP+ [cytosol]

5. nadphtm
   NADPH [mitochondrion] <=> NADPH [cytosol]

6. Major Facilitator(MFS) TCDB:2.A.1.4.7
   Phosphate [mitochondrion] + Glycerol 3-phosphate [cytosol] => Phosphate [cytosol] + Glycerol 3-phosphate [mitochondrion]

7. RX transport
   RX [cytosol] <=> RX [mitochondrion]

8. Ubiquinol 8 transport
   L-Selenomethionine [cytosol] => L-Selenomethionine [mitochondrion]

9. Met tRNA transport
   L-Methionyl-tRNA (Met) [cytosol] <=> L-Methionyl-tRNA (Met) [mitochondrion]

10. Sec tRNA transport
   tRNA(sec) [cytosol] <=> tRNA(sec) [mitochondrion]

11. r1291
   Propanoyl-CoA [cytosol] <=> Propanoyl-CoA [mitochondrion]

12. Free diffusion
   Bicarbonate [cytosol] <=> Bicarbonate [mitochondrion]

13. ARACHFATPtc
   ATP [cytosol] + CoA [cytosol] + arachidate [extracellular space] => AMP [cytosol] + Diphosphate [cytosol] + arachidoyl-CoA [cytosol]
   Genes: T27A1.5 or Y43F4B.7 or H32K16.1 or Y38H6C.17 or C44B7.6 or F59B2.2 or D1009.1 or F28D1.9

14. Carnitine Transport by Atb0
   2 Sodium [extracellular space] + Chloride [extracellular space] + L-Carnitine [extracellular space] => L-Carnitine [cytosol] + 2 Sodium [cytosol] + Chloride [cytosol]
   Genes: T03F7.1

15. CYSSNAT4te
   Sodium [extracellular space] + L-Cysteine [extracellular space] <=> L-Cysteine [cytosol] + Sodium [cytosol]
   Genes: M01G5.5

16. Htn
   H+ [nucleus] <=> H+ [cytosol]

17. Folate Transport by ABCa11
   ATP [cytosol] + H2O [cytosol] + Folate [cytosol] => ADP [cytosol] + H+ [cytosol] + Phosphate [cytosol] + Folate [extracellular space]
   Genes: F14F4.3 or Y39D8C.1 or F12B6.1 or C48B4.4 or Y53C10A.9 or F56F4.6 or F57C12.5 or F57C12.4 or F57C12.5 or F57C12.4 or C34G6.4 or F20B6.3

18. Folate Transport by Oat1
   2-Oxoglutarate [cytosol] + Folate [extracellular space] + Sodium [extracellular space] <=> Folate [cytosol] + Sodium [cytosol] + 2-Oxoglutarate [extracellular space]
   Genes: F14F4.3

Boundary reactions, cytosol, both ways: Peptide.

Boundary reactions, extracellular space, both ways: (R)-lipoate; p-aminobenzoate; biotin; sitosterol; Ca2+; cu2+; Manganese; Zn(2+); Mg2; Peptide; glycogenin; Reduced glutathione.

Boundary reactions, extracellular space, leaves the system: ammonia.